Published model iLC915: Reactions with no subsystem (part 4 of 7)
Organism: Komagataella phaffii GS115
1111 reactions and 810 genes.

469. GTP diphosphohydrolase (diphosphate-forming); (r827)
   GTP_C10H16N5O14P3 + H2O_H2O -> Diphosphate_P2H4O7 + GMP_C10H14N5O8P  (cytoplasm)
   Genes: PAS_chr3_1255

470. 2'-Deoxyguanosine 5'-triphosphate diphosphohydrolase (r828)
   dGTP_C10H16N5O13P3 + H2O_H2O -> Diphosphate_P2H4O7 + dGMP_C10H14N5O7P  (cytoplasm)
   Genes: PAS_chr3_1255

471. DNA (mmol/g) (r1092)
   0.82 dGMP_C10H14N5O7P + 1.18 dAMP_C10H14N5O6P + 0.82 dCMP_C9H14N3O7P + 1.18 dTMP_C10H15N2O8P -> DNA  (cytoplasm)

472. FAB, polymerization of deoxynucleotides (r1101)
   10.447 ATP_C10H16N5O13P3 + 0.569 dGMP_C10H14N5O7P + 1.182 dAMP_C10H14N5O6P + 0.584 dCMP_C9H14N3O7P + 0.737 dTMP_C10H15N2O8P + 10.447 H2O_H2O -> FABdna + 10.447 ADP_C10H15N5O10P2 + 10.447 Orthophosphate_H3PO4  (cytoplasm)

473. GDP phosphohydrolase (r835)
   GDP_C10H15N5O11P2 + H2O_H2O -> GMP_C10H14N5O8P + Orthophosphate_H3PO4  (cytoplasm)
   Genes: PAS_chr1-1_0063 or PAS_chr2-2_0017

474. 3'-phosphoadenylyl-sulfate sulfohydrolase; (r839)
   3'-Phosphoadenylyl sulfate_C10H15N5O13P2S + H2O_H2O -> Sulfate_H2SO4 + Adenosine 3',5'-bisphosphate_C10H15N5O10P2  (cytoplasm)

475. ATP:sulfate adenylyltransferase (r598)
   ATP_C10H16N5O13P3 + Sulfate_H2SO4 -> Diphosphate_P2H4O7 + Adenylyl sulfate_C10H14N5O10PS  (cytoplasm)
   Genes: PAS_chr1-4_0253

476. ATP:adenylylsulfate 3'-phosphotransferase (r567)
   ATP_C10H16N5O13P3 + Adenylyl sulfate_C10H14N5O10PS -> ADP_C10H15N5O10P2 + 3'-Phosphoadenylyl sulfate_C10H15N5O13P2S  (cytoplasm)
   Genes: PAS_chr3_0667

477. adenosine 3',5'-bisphosphate,sulfite:oxidized-thioredoxin oxidoreductase (3'-phosphoadenosine-5'-phosphosulfate -forming) (r282)
   Thioredoxin_C10H14N4O4S2R4 + 3'-Phosphoadenylyl sulfate_C10H15N5O13P2S -> Sulfite_H2SO3 + Thioredoxin disulfide_C10H12N4O4S2R4 + Adenosine 3',5'-bisphosphate_C10H15N5O10P2  (cytoplasm)

478. Hydrogen-sulfide:ferredoxin oxidoreductase (r283)
   6 H+_H + Sulfite_H2SO3 + 6 Reduced ferredoxin -> Hydrogen sulfide_H2S + 3 H2O_H2O + 6 Oxidized ferredoxin  (cytoplasm)

479. GTP phosphohydrolase (r844)
   GTP_C10H16N5O14P3 + H2O_H2O -> GDP_C10H15N5O11P2 + Orthophosphate_H3PO4  (cytoplasm)
   Genes: PAS_chr1-4_0015

480. Xanthosine-5'-phosphate:L-glutamine amido-ligase (AMP-forming) (r1070)
   ATP_C10H16N5O13P3 + L-Glutamine_C5H10N2O3 + Xanthosine 5'-phosphate_C10H13N4O9P + H2O_H2O -> L-Glutamate_C5H9NO4 + Diphosphate_P2H4O7 + GMP_C10H14N5O8P + AMP_C10H14N5O7P  (cytoplasm)
   Genes: PAS_chr1-3_0191

481. 5'-Phosphoribosylformylglycinamide:L-glutamine amido-ligase (r1071)
   ATP_C10H16N5O13P3 + L-Glutamine_C5H10N2O3 + 5'-Phosphoribosyl-N-formylglycinamide_C8H15N2O9P + H2O_H2O -> L-Glutamate_C5H9NO4 + ADP_C10H15N5O10P2 + 2-(Formamido)-N1-(5'-phosphoribosyl)acetamidine_C8H16N3O8P + Orthophosphate_H3PO4  (cytoplasm)
   Genes: PAS_chr1-4_0551

482. 2-(Formamido)-N1-(5-phosphoribosyl)acetamidine cyclo-ligase (r1058)
   ATP_C10H16N5O13P3 + 2-(Formamido)-N1-(5'-phosphoribosyl)acetamidine_C8H16N3O8P -> ADP_C10H15N5O10P2 + Aminoimidazole ribotide_C8H14N3O7P + Orthophosphate_H3PO4  (cytoplasm)
   Genes: PAS_chr2-1_0121 or PAS_chr3_0770

483. 2'-Deoxyuridine 5'-monophosphate phosphohydrolase (r728)
   dUMP_C9H13N2O8P + H2O_H2O -> Deoxyuridine_C9H12N2O5 + Orthophosphate_H3PO4  (cytoplasm)

484. Cytidine ribohydrolase (r773)
   Cytidine_C9H13N3O5 + H2O_H2O -> D-Ribose_C5H10O5 + Cytosine_C4H5N3O  (cytoplasm)

485. Cytosine aminohydrolase (r804)
   Cytosine_C4H5N3O + H2O_H2O -> NH3_NH3 + Uracil_C4H4N2O2  (cytoplasm)
   Genes: PAS_chr2-1_0047

486. (S)-dihydroorotate amidohydrolase (r797)
   (S)-Dihydroorotate_C5H6N2O4 + H2O_H2O <-> N-Carbamoyl-L-aspartate_C5H8N2O5  (cytoplasm)
   Genes: PAS_chr2-1_0593

487. dCMP aminohydrolase (r805)
   dCMP_C9H14N3O7P + H2O_H2O -> NH3_NH3 + dUMP_C9H13N2O8P  (cytoplasm)
   Genes: PAS_chr1-1_0163

488. 5,10-Methylenetetrahydrofolate:dUMP C-methyltransferase (r300)
   5,10-Methylenetetrahydrofolate_C20H23N7O6 + dUMP_C9H13N2O8P -> Dihydrofolate_C19H21N7O6 + dTMP_C10H15N2O8P  (cytoplasm)
   Genes: PAS_chr3_0996

489. ATP:dUMP phosphotransferase (r610)
   ATP_C10H16N5O13P3 + dUMP_C9H13N2O8P -> ADP_C10H15N5O10P2 + dUDP_C9H14N2O11P2  (cytoplasm)
   Genes: PAS_chr3_0262

490. ATP:dUDP phosphotransferase (r618)
   ATP_C10H16N5O13P3 + dUDP_C9H14N2O11P2 -> ADP_C10H15N5O10P2 + dUTP_C9H15N2O14P3  (cytoplasm)
   Genes: PAS_chr2-2_0059

491. dUTP nucleotidohydrolase (r830)
   dUTP_C9H15N2O14P3 + H2O_H2O -> Diphosphate_P2H4O7 + dUMP_C9H13N2O8P  (cytoplasm)
   Genes: PAS_chr3_1255 or PAS_chr2-1_0478

492. Cytidine aminohydrolase (r815)
   Cytidine_C9H13N3O5 + H2O_H2O -> NH3_NH3 + Uridine_C9H12N2O6  (cytoplasm)
   Genes: PAS_chr3_0726

493. ATP:uridine 5'-phosphotransferase (r579)
   ATP_C10H16N5O13P3 + Uridine_C9H12N2O6 -> ADP_C10H15N5O10P2 + UMP_C9H13N2O9P  (cytoplasm)
   Genes: PAS_chr2-1_0770

494. GTP:uridine 5'-phosphotransferase (r580)
   GTP_C10H16N5O14P3 + Uridine_C9H12N2O6 -> GDP_C10H15N5O11P2 + UMP_C9H13N2O9P  (cytoplasm)
   Genes: PAS_chr2-1_0770

495. [1,4-(N-Acetyl-beta-D-glucosaminyl)]n glycanohydrolase (r757)
   H2O_H2O -> N-Acetyl-D-glucosamine_C8H15NO6  (cytoplasm)
   Genes: PAS_chr3_0107

496. NAD+ glycohydrolase (r772)
   NAD+_C21H28N7O14P2 + H2O_H2O <-> Nicotinamide_C6H6N2O + ADP-ribose_C15H23N5O14P2  (cytoplasm)

497. NAD+ phosphohydrolase (r841)
   NAD+_C21H28N7O14P2 + H2O_H2O -> Nicotinamide D-ribonucleotide_C11H15N2O8P + AMP_C10H14N5O7P  (cytoplasm)
   Genes: PAS_chr1-1_0395

498. ATP:nicotinamide-nucleotide adenylyltransferase (r627)
   ATP_C10H16N5O13P3 + Nicotinamide D-ribonucleotide_C11H15N2O8P -> NAD+_C21H28N7O14P2 + Diphosphate_P2H4O7  (cytoplasm)
   Genes: PAS_chr1-4_0181

499. ATP:NAD+ 2'-phosphotransferase (r564)
   ATP_C10H16N5O13P3 + NAD+_C21H28N7O14P2 -> ADP_C10H15N5O10P2 + NADP+_C21H29N7O17P3  (cytoplasm)
   Genes: PAS_chr4_0912

500. Isocitrate:NADP+ oxidoreductase (decarboxylating) (r71)
   Isocitrate_C6H8O7 + NADP+_C21H29N7O17P3 -> 2-Oxoglutarate_C5H6O5 + H+_H + CO2_CO2 + NADPH_C21H30N7O17P3  (cytoplasm)
   Genes: PAS_chr2-1_0580

501. L-glutamate:ferredoxin oxidoreductase (transaminating) (r245)
   2-Oxoglutarate_C5H6O5 + 2 H+_H + L-Glutamine_C5H10N2O3 + 2 Reduced ferredoxin -> 2 L-Glutamate_C5H9NO4 + 2 Oxidized ferredoxin  (cytoplasm)
   Genes: PAS_chr3_1024

502. Ferredoxin:NADP+ oxidoreductase (r144)
   H+_H + NADP+_C21H29N7O17P3 + 2 Reduced ferredoxin <-> NADPH_C21H30N7O17P3 + 2 Oxidized ferredoxin  (cytoplasm)
   Genes: PAS_chr3_0058

503. (3R)-3-Hydroxydecanoyl-[acyl-carrier-protein]:NADP+ oxidoreductase (r10)
   (3R)-3-Hydroxydecanoyl-[acyl-carrier protein]_C10H19O2SR + NADP+_C21H29N7O17P3 <-> 3-Oxodecanoyl-[acp]_C10H17O2SR + NADPH_C21H30N7O17P3  (cytoplasm)
   Genes: PAS_chr1-4_0295 and PAS_chr1-1_0008

504. acyl-[acyl-carrier-protein] desaturase (r129)
   Oxygen_O2 + (9Z)-Octadecenoyl-[acp] + NADPH_C21H30N7O17P3 -> 2 H2O_H2O + (9Z,12Z)-Octadecadienoyl-[acp] + NADP+_C21H29N7O17P3  (cytoplasm)
   Genes: PAS_chr4_0259 or PAS_chr2-1_0072

505. Asp-tRNA(Asn):L-glutamine amido-ligase (ADP-forming) (r1075)
   ATP_C10H16N5O13P3 + L-Glutamine_C5H10N2O3 + H2O_H2O + L-Aspartyl-tRNA(Asn) -> L-Glutamate_C5H9NO4 + ADP_C10H15N5O10P2 + L-Asparaginyl-tRNA(Asn) + Orthophosphate_H3PO4  (cytoplasm)
   Genes: PAS_chr2-1_0400

506. Glu-tRNA(Gln):L-glutamine amido-ligase(ADP-forming) (r1077)
   ATP_C10H16N5O13P3 + L-Glutamine_C5H10N2O3 + H2O_H2O + L-Glutamyl-tRNA(Gln) -> L-Glutamate_C5H9NO4 + ADP_C10H15N5O10P2 + Glutaminyl-tRNA + Orthophosphate_H3PO4  (cytoplasm)
   Genes: PAS_chr2-1_0400

507. Hydrolase (r777)
   2 H2O_H2O + Holo-[carboxylase]_C17H27N5O4SR2 -> N6-D-Biotinyl-L-lysine_C16H28N4O4S + 2 Peptide  (cytoplasm)
   Genes: PAS_chr1-4_0187

508. (5-L-glutamyl)-peptide:amino-acid 5-glutamyltransferase (r417)
   (5-L-Glutamyl)-peptide + Amino acid_C2H4NO2R <-> Peptide + 5-L-Glutamyl amino acid_C7H11N2O5R  (cytoplasm)
   Genes: PAS_chr3_0561

509. 2-Amino-4-hydroxy-6-(erythro-1,2,3-trihydroxypropyl) (r703)
   3 H2O_H2O + 2-Amino-4-hydroxy-6-(erythro-1,2,3-trihydroxypropyl)dihydropteridine triphosphate_C9H16N5O13P3 -> 3 Orthophosphate_H3PO4 + 2-Amino-4-hydroxy-6-(D-erythro-1,2,3-trihydroxypropyl)-7,8- dihydropteridine_C9H13N5O4  (cytoplasm)

510. 2-Amino-4-hydroxy-6-(D-erythro-1,2,3-trihydroxypropyl)-7,8- (r873)
   2-Amino-4-hydroxy-6-(D-erythro-1,2,3-trihydroxypropyl)-7,8- dihydropteridine_C9H13N5O4 -> Glycolaldehyde_C2H4O2 + 2-Amino-4-hydroxy-6-hydroxymethyl-7,8-dihydropteridine_C7H9N5O2  (cytoplasm)
   Genes: PAS_chr2-2_0302

511. 2-Amino-4-hydroxy-6-hydroxymethyl-7,8-dihydropteridine:4- (r494)
   2-Amino-4-hydroxy-6-hydroxymethyl-7,8-dihydropteridine_C7H9N5O2 + 4-Aminobenzoate_C7H7NO2 -> H2O_H2O + Dihydropteroate_C14H14N6O3  (cytoplasm)
   Genes: PAS_chr2-2_0302

512. GTP 8,9-hydrolase (r806)
   GTP_C10H16N5O14P3 + H2O_H2O -> Formamidopyrimidine nucleoside triphosphate_C10H18N5O15P3  (cytoplasm)
   Genes: PAS_chr1-1_0062

513. formamidopyrimidine nucleoside triphosphate amidohydrolase (r808)
   H2O_H2O + Formamidopyrimidine nucleoside triphosphate_C10H18N5O15P3 -> Formate_CH2O2 + 2,5-Diaminopyrimidine nucleoside triphosphate_C9H18N5O14P3  (cytoplasm)
   Genes: PAS_chr1-1_0062

514. 2,5-Diaminopyrimidine nucleoside triphosphate mutase (r809)
   2,5-Diaminopyrimidine nucleoside triphosphate_C9H18N5O14P3 -> 2,5-Diamino-6-(5'-triphosphoryl-3',4'-trihydroxy-2'-oxopentyl)-amino-4-oxopyrimidine  (cytoplasm)
   Genes: PAS_chr1-1_0062

515. 2-Amino-4-hydroxy-6-(erythro-1,2,3-trihydroxypropyl) dihydropteridine triphosphate hydrolase (r807)
   2,5-Diamino-6-(5'-triphosphoryl-3',4'-trihydroxy-2'-oxopentyl)-amino-4-oxopyrimidine -> H2O_H2O + 2-Amino-4-hydroxy-6-(erythro-1,2,3-trihydroxypropyl)dihydropteridine triphosphate_C9H16N5O13P3  (cytoplasm)
   Genes: PAS_chr1-1_0062

516. L-cysteinylglycine dipeptidase (r779)
   H2O_H2O + Cys-Gly_C5H10N2O3S -> Glycine_C2H5NO2 + L-Cysteine_C3H7NO2S  (cytoplasm)
   Genes: PAS_chr3_0388 or PAS_chr2-1_0667 or PAS_chr2-2_0159 or PAS_chr1-1_0111 or PAS_chr1-4_0468 or PAS_chr2-1_0652 or PAS_chr2-2_0380

517. 5-oxo-L-proline amidohydrolase (ATP-hydrolysing) (r800)
   ATP_C10H16N5O13P3 + 2 H2O_H2O + 5-Oxoproline_C5H7NO3 -> L-Glutamate_C5H9NO4 + ADP_C10H15N5O10P2 + Orthophosphate_H3PO4  (cytoplasm)
   Genes: PAS_chr2-2_0423

518. 5,10-Methylenetetrahydrofolate:3-methyl-2-oxobutanoate (r309)
   5,10-Methylenetetrahydrofolate_C20H23N7O6 + H2O_H2O + 3-Methyl-2-oxobutanoic acid_C5H8O3 -> 2-Dehydropantoate_C6H10O4 + Tetrahydrofolate_C19H23N7O6  (cytoplasm)
   Genes: PAS_chr3_1012

519. Glycerone phosphate phosphohydrolase (r705)
   Glycerone phosphate_C3H7O6P + H2O_H2O -> Orthophosphate_H3PO4 + Glycerone_C3H6O3  (cytoplasm)
   Genes: PAS_chr2-2_0034

520. ATP:glycerone phosphotransferase (r570)
   ATP_C10H16N5O13P3 + Glycerone_C3H6O3 -> Glycerone phosphate_C3H7O6P + ADP_C10H15N5O10P2  (cytoplasm)
   Genes: PAS_chr3_0841

521. Acyl-CoA:glycerone-phosphate O-acyltransferase (r399)
   Glycerone phosphate_C3H7O6P + 0.167 Palmitoyl-CoA_C37H66N7O17P3S + 0.3415 (9Z)-Octadecenoyl-CoA_C39H68N7O17P3S + 0.293 (9Z,12Z)-Octadecadienoyl-CoA_C39H66N7O17P3S + 0.1265 (9Z,12Z,15Z)-Octadecatrienoyl-CoA_C39H64N7O17P3S + 0.0305 Stearoyl-CoA_C39H70N7O17P3S -> CoA_C21H36N7O16P3S + Acylglycerone phosphate_C4H6O7PR  (cytoplasm)
   Genes: PAS_chr1-3_0081 or PAS_chr3_0073

522. acetyl-CoA:acetoacetyl-CoA C-acetyltransferase (r422)
   (S)-3-Hydroxy-3-methylglutaryl-CoA_C27H44N7O20P3S + CoA_C21H36N7O16P3S <-> H2O_H2O + Acetyl-CoA_C23H38N7O17P3S + Acetoacetyl-CoA_C25H40N7O18P3S  (cytoplasm)
   Genes: PAS_chr2-1_0191

523. porphobilinogen:(4-[2-carboxyethyl]-3-[carboxymethyl]pyrrol-2- (r512)
   4 Porphobilinogen_C10H14N2O4 + H2O_H2O -> Hydroxymethylbilane_C40H46N4O17 + 4 NH3_NH3  (cytoplasm)
   Genes: PAS_chr1-4_0303

524. Hydroxymethylbilane hydro-lyase(cyclizing) (r945)
   Hydroxymethylbilane_C40H46N4O17 -> Uroporphyrinogen III_C40H44N4O16 + H2O_H2O  (cytoplasm)
   Genes: PAS_chr2-1_0533

525. S-Adenosyl-L-methionine:uroporphyrin-III C-methyltransferase (r288)
   Uroporphyrinogen III_C40H44N4O16 + 2 S-Adenosyl-L-methionine_C15H22N6O5S -> Precorrin 2_C42H48N4O16 + 2 S-Adenosyl-L-homocysteine_C14H20N6O5S  (cytoplasm)
   Genes: PAS_chr1-3_0078

526. S-Adenosyl-L-methionine:uroporphyrin-III C-methyltransferase (r194)
   Precorrin 2_C42H48N4O16 + NAD+_C21H28N7O14P2 -> Sirohydrochlorin_C42H46N4O16 + NADH_C21H29N7O14P2 + H+_H  (cytoplasm)
   Genes: PAS_chr1-4_0222

527. S-Adenosyl-L-methionine:uroporphyrin-III C-methyltransferase (r973)
   Sirohydrochlorin_C42H46N4O16 + Fe2+_Fe -> Siroheme_C42H44FeN4O16 + 2 H+_H  (cytoplasm)
   Genes: PAS_chr1-4_0222

528. Trans-2-enoyl-CoA reductase (r185)
   H+_H + (2E)-Octadecenoyl-[acp]_C18H33OSR + NADPH_C21H30N7O17P3 -> Stearoyl-[acp] + NADP+_C21H29N7O17P3  (cytoplasm)
   Genes: PAS_chr4_0780

529. 5-amino-6-(5-phosphoribitylamino)uracil:NADP+ 1'-oxidoreductase (r33)
   5-Amino-6-(5'-phosphoribitylamino)uracil_C9H17N4O9P + NADP+_C21H29N7O17P3 -> 5-Amino-6-(5'-phosphoribosylamino)uracil_C9H15N4O9P + H+_H + NADPH_C21H30N7O17P3  (cytoplasm)
   Genes: PAS_chr3_0156

530. 3-Docosanoyl-CoA reductase (r2)
   H+_H + 3-Tetracosanoyl-CoA + NADPH_C21H30N7O17P3 -> 3-Hydroxytetracosanoyl-CoA + NADP+_C21H29N7O17P3  (cytoplasm)

531. 3-Hydroxydocosanoyl-CoA dehydrogenase (r885)
   3-Hydroxytetracosanoyl-CoA -> H2O_H2O + (2E)-Tetracosanoyl-CoA  (cytoplasm)
   Genes: PAS_chr3_0222

532. Hydrolases (r701)
   5-Amino-6-(5'-phosphoribitylamino)uracil_C9H17N4O9P + H2O_H2O -> 5-Amino-6-(1-D-ribitylamino)uracil_C9H16N4O6 + Orthophosphate_H3PO4  (cytoplasm)
   Genes: PAS_chr4_0137

533. GTP 7,8-8,9-dihydrolase (diphosphate-forming) (r811)
   GTP_C10H16N5O14P3 + 3 H2O_H2O -> 2,5-Diamino-6-(5'-phosphoribosylamino)-4-pyrimidineone_C9H16N5O8P + Formate_CH2O2 + Diphosphate_P2H4O7  (cytoplasm)
   Genes: PAS_chr2-1_0736

534. 2,5-Diamino-6-hydroxy-4-(5-phosphoribosylamino)-pyrimidine (r812)
   2,5-Diamino-6-(5'-phosphoribosylamino)-4-pyrimidineone_C9H16N5O8P + H2O_H2O -> 5-Amino-6-(5'-phosphoribosylamino)uracil_C9H15N4O9P + NH3_NH3  (cytoplasm)
   Genes: PAS_chr1-3_0239

535. FAD nucleotidohydrolase (r840)
   FAD_C27H33N9O15P2 + H2O_H2O -> FMN_C17H21N4O9P + AMP_C10H14N5O7P  (cytoplasm)

536. ATP:FMN adenylyltransferase (r634)
   ATP_C10H16N5O13P3 + FMN_C17H21N4O9P -> FAD_C27H33N9O15P2 + Diphosphate_P2H4O7  (cytoplasm)
   Genes: PAS_chr1-3_0240

537. thiamin monophosphate phosphohydrolase (r702)
   Thiamin monophosphate_C12H18N4O4PS + H2O_H2O -> Thiamine_C12H17N4OS + Orthophosphate_H3PO4  (cytoplasm)

538. ATP:thiamine diphosphotransferase (r624)
   ATP_C10H16N5O13P3 + Thiamine_C12H17N4OS -> Thiamin diphosphate_C12H19N4O7P2S + AMP_C10H14N5O7P  (cytoplasm)
   Genes: PAS_chr3_0052

539. Oleoyl-[acyl-carrier protein] hydrolase (r408)
   H2O_H2O + Hexadecanoyl-[acp]_C16H31OSR -> Hexadecanoic acid_C16H32O2 + Acyl-carrier protein_HSR  (cytoplasm)
   Genes: PAS_chr1-4_0295 and PAS_chr1-1_0008

540. Dodecanoyl-[acyl-carrier-protein] hydrolase (r410)
   H2O_H2O + Dodecanoyl-[acyl-carrier protein]_C12H23OSR -> Acyl-carrier protein_HSR + Dodecanoic acid_C12H24O2  (cytoplasm)
   Genes: PAS_chr1-4_0295 and PAS_chr1-1_0008

541. acyl-[acyl-carrier-protein] desaturase (r131)
   Oxygen_O2 + Hexadecanoyl-[acp]_C16H31OSR + NADPH_C21H30N7O17P3 <-> 2 H2O_H2O + Hexadecenoyl-[acyl-carrier protein]_C16H29OSR + NADP+_C21H29N7O17P3  (cytoplasm)
   Genes: PAS_chr4_0259

542. acyl-ACP-hydrolase (r689)
   H2O_H2O + Hexadecenoyl-[acyl-carrier protein]_C16H29OSR -> Acyl-carrier protein_HSR + (9Z)-Hexadecenoic acid_C16H30O2  (cytoplasm)

543. (9Z)-Octadecenoyl-acp hydrolase (r693)
   H2O_H2O + (9Z)-Octadecenoyl-[acp] -> Acyl-carrier protein_HSR + (9Z)-Octadecenoic acid_C18H34O2  (cytoplasm)
   Genes: PAS_chr2-1_0545

544. long-chain fatty-acyl-acp hydrolase (r695)
   H2O_H2O + (9Z,12Z,15Z)-Octadecatrienoyl-[acp] -> (9Z,12Z,15Z)-Octadecatrienoic acid_C18H30O2 + Acyl-carrier protein_HSR  (cytoplasm)
   Genes: PAS_chr2-1_0545

545. Palmitaldehyde:NAD+ oxidoreductase (r165)
   NAD+_C21H28N7O14P2 + H2O_H2O + Hexadecanal_C16H32O -> NADH_C21H29N7O14P2 + H+_H + Hexadecanoic acid_C16H32O2  (cytoplasm)
   Genes: PAS_chr1-4_0064

546. 3-Docosanoyl-CoA reductase (r3)
   H+_H + 3-Hexacosanoyl-CoA + NADPH_C21H30N7O17P3 -> 3-Hydroxyhexacosanoyl-CoA + NADP+_C21H29N7O17P3  (cytoplasm)

547. 3-Hydroxydocosanoyl-CoA dehydrogenase (r886)
   3-Hydroxyhexacosanoyl-CoA -> H2O_H2O + (2E)-Hexacosanoyl-CoA  (cytoplasm)
   Genes: PAS_chr3_0222

548. Lysoplasmalogen ethanolamine phosphohydrolase (r737)
   H2O_H2O + 1-(1-Alkenyl)-sn-glycero-3-phosphoethanolamine_C7H15NO6PR -> 1-(1-Alkenyl)-sn-glycerol_C5H9O3R + Ethanolamine phosphate_C2H8NO4P  (cytoplasm)
   Genes: PAS_chr1-1_0480

549. CTP:ethanolamine-phosphate cytidylyltransferase (r632)
   CTP_C9H16N3O14P3 + Ethanolamine phosphate_C2H8NO4P -> Diphosphate_P2H4O7 + CDP-ethanolamine_C11H20N4O11P2  (cytoplasm)
   Genes: PAS_chr4_0408

550. CDPethanolamine:1,2-diacylglycerol ethanolaminephosphotransferase (r659)
   1,2-Diacyl-sn-glycerol_C5H6O5R2 + CDP-ethanolamine_C11H20N4O11P2 -> CMP_C9H14N3O8P + Phosphatidylethanolamine_C7H12NO8PR2  (cytoplasm)
   Genes: PAS_chr2-2_0357

551. Phosphatidylethanolamine 2-acylhydrolase (r683)
   H2O_H2O + Phosphatidylethanolamine_C7H12NO8PR2 -> 0.1265 (9Z,12Z,15Z)-Octadecatrienoic acid_C18H30O2 + 0.167 Hexadecanoic acid_C16H32O2 + 0.0305 Octadecanoic acid_C18H36O2 + 0.3415 (9Z)-Octadecenoic acid_C18H34O2 + 0.293 (9Z,12Z)-Octadecadienoic acid_C18H32O2 + 1-Acyl-sn-glycero-3-phosphoethanolamine_C6H13NO7PR  (cytoplasm)
   Genes: PAS_chr4_0153

552. Acyl-CoA:1-acyl-sn-glycero-3-phosphoethanolamine O-acyltransferase (r363)
   0.167 Palmitoyl-CoA_C37H66N7O17P3S + 0.3415 (9Z)-Octadecenoyl-CoA_C39H68N7O17P3S + 0.293 (9Z,12Z)-Octadecadienoyl-CoA_C39H66N7O17P3S + 0.1265 (9Z,12Z,15Z)-Octadecatrienoyl-CoA_C39H64N7O17P3S + 0.0305 Stearoyl-CoA_C39H70N7O17P3S + 1-Acyl-sn-glycero-3-phosphoethanolamine_C6H13NO7PR -> CoA_C21H36N7O16P3S + Phosphatidylethanolamine_C7H12NO8PR2  (cytoplasm)
   Genes: PAS_chr3_0271

553. Tetradecanoyl-CoA:glycylpeptide N-tetradecanoyltransferase (r415)
   Tetradecanoyl-CoA_C35H62N7O17P3S + Glycylpeptide <-> CoA_C21H36N7O16P3S + N-Tetradecanoylglycylpeptide  (cytoplasm)
   Genes: PAS_chr3_1025

554. Phosphatidylethanolamine ethanolaminephosphohydrolase (r745)
   H2O_H2O + Phosphatidylethanolamine_C7H12NO8PR2 -> Ethanolamine phosphate_C2H8NO4P + 1,2-Diacyl-sn-glycerol_C5H6O5R2  (cytoplasm)
   Genes: PAS_chr4_0700

555. ethanolamine-phosphate phosphate-lyase (r954)
   H2O_H2O + Ethanolamine phosphate_C2H8NO4P -> NH3_NH3 + Orthophosphate_H3PO4 + Acetaldehyde_C2H4O  (cytoplasm)

556. Phospholipid:1,2-diacyl-sn-glycerol O-acyltransferase (r335)
   1,2-Diacyl-sn-glycerol_C5H6O5R2 + Phospholipids -> Triacylglycerol_C6H5O6R3 + Lysophospholipid_C4H7O7PR2  (cytoplasm)
   Genes: PAS_chr3_0218 or PAS_chr1-1_0009 or PAS_chr2-1_0878

557. Lipids (mmol/g) (r1094)
   0.268 Sterols + 0.572 Triacylglycerol_C6H5O6R3 + 0.16 Phospholipids -> Lipids  (cytoplasm)

558. 1-Phosphatidyl-D-myo-inositol inositolphosphohydrolase (r746)
   H2O_H2O + 1-Phosphatidyl-D-myo-inositol_C11H17O13PR2 <-> 1,2-Diacyl-sn-glycerol_C5H6O5R2 + Inositol 1-phosphate_C6H13O9P  (cytoplasm)
   Genes: PAS_chr4_0700

559. S-adenosyl-L-methionine:1,2-diacyl-sn-glycerol 3-amino-3-carboxypropyltransferase (r1180)
   S-Adenosyl-L-methionine_C15H22N6O5S + 1,2-Diacyl-sn-glycerol_C5H6O5R2 -> 5'-Methylthioadenosine_C11H15N5O3S + Diacylglycerylhomoserine_C9H13NO7R2  (cytoplasm)
   Genes: PAS_chr2-2_0286

560. 1D-myo-Inositol 1-phosphate phosphohydrolase (r710)
   H2O_H2O + Inositol 1-phosphate_C6H13O9P -> Orthophosphate_H3PO4 + myo-Inositol_C6H12O6  (cytoplasm)
   Genes: PAS_chr4_0730

561. CDP-diacylglycerol:myo-inositol 3-phosphatidyltransferase (r660)
   CDP-diacylglycerol_C14H19N3O15P2R2 + myo-Inositol_C6H12O6 -> CMP_C9H14N3O8P + 1-Phosphatidyl-D-myo-inositol_C11H17O13PR2  (cytoplasm)
   Genes: PAS_chr2-1_0695

562. ATP:1-phosphatidyl-1D-myo-inositol 3-phosphotransferase (r559)
   ATP_C10H16N5O13P3 + 1-Phosphatidyl-D-myo-inositol_C11H17O13PR2 -> ADP_C10H15N5O10P2 + 1-Phosphatidyl-1D-myo-inositol 3-phosphate_C11H18O16P2R2  (cytoplasm)
   Genes: PAS_chr4_0478

563. ATP:1-phosphatidyl-1D-myo-inositol-4,5-bisphosphate (r732)
   H2O_H2O + 1-Phosphatidyl-1D-myo-inositol 3-phosphate_C11H18O16P2R2 -> Orthophosphate_H3PO4 + 1-Phosphatidyl-D-myo-inositol_C11H17O13PR2  (cytoplasm)
   Genes: PAS_chr3_0354

564. ATP:1-Phosphatidyl-1D-myo-inositol 4-phosphotransferase (r583)
   ATP_C10H16N5O13P3 + 1-Phosphatidyl-D-myo-inositol_C11H17O13PR2 -> ADP_C10H15N5O10P2 + 1-Phosphatidyl-1D-myo-inositol 4-phosphate_C11H18O16P2R2  (cytoplasm)
   Genes: PAS_chr1-4_0380 or PAS_chr1-3_0100

565. ATP:1-phosphatidyl-1D-myo-inositol-4-phosphate 5-phosphotransferase (r584)
   ATP_C10H16N5O13P3 + 1-Phosphatidyl-1D-myo-inositol 4-phosphate_C11H18O16P2R2 -> ADP_C10H15N5O10P2 + 1-Phosphatidyl-D-myo-inositol 4,5-bisphosphate_C11H19O19P3R2  (cytoplasm)
   Genes: PAS_chr1-1_0457

566. Phosphatidyl-myo-inositol-4,5-bisphosphate 4-phosphohydrolase (r715)
   H2O_H2O + 1-Phosphatidyl-D-myo-inositol 4,5-bisphosphate_C11H19O19P3R2 -> Orthophosphate_H3PO4 + 1-Phosphatidyl-1D-myo-inositol 4-phosphate_C11H18O16P2R2  (cytoplasm)
   Genes: PAS_chr1-4_0617

567. phosphoinositide 5-phosphatase (r716)
   H2O_H2O + 1-Phosphatidyl-1D-myo-inositol 4-phosphate_C11H18O16P2R2 -> Orthophosphate_H3PO4 + 1-Phosphatidyl-D-myo-inositol_C11H17O13PR2  (cytoplasm)
   Genes: PAS_chr1-4_0617

568. 1-Phosphatidyl-D-myo-inositol inositolphosphohydrolase (r971)
   H2O_H2O + 1-Phosphatidyl-D-myo-inositol_C11H17O13PR2 -> 1,2-Diacyl-sn-glycerol_C5H6O5R2 + Inositol 1-phosphate_C6H13O9P  (cytoplasm)
   Genes: PAS_chr4_0907

569. Phospholipids (mmol/g) (r1095)
   0.1 1,2-Diacyl-sn-glycerol 3-phosphate_C5H7O8PR2 + 0.1 Phosphatidylserine_C8H12NO10PR2 + 0.201 Cardiolipin_C13H18O17P2R4 + 6.451 Phosphatidylethanolamine_C7H12NO8PR2 + 11.69 Phosphatidylcholine_C10H18NO8PR2 + 0.302 1-Phosphatidyl-D-myo-inositol_C11H17O13PR2 -> Phospholipids  (cytoplasm)

570. 1-Phosphatidyl-1D-myo-inositol-4,5-bisphosphate (r738)
   H2O_H2O + 1-Phosphatidyl-D-myo-inositol 4,5-bisphosphate_C11H19O19P3R2 -> 1,2-Diacyl-sn-glycerol_C5H6O5R2 + D-myo-Inositol 1,4,5-trisphosphate_C6H15O15P3  (cytoplasm)
   Genes: PAS_chr4_0700

571. ATP:1D-myo-inositol-1,4,5-trisphosphate 6-phosphotransferase (r561)
   ATP_C10H16N5O13P3 + D-myo-Inositol 1,4,5-trisphosphate_C6H15O15P3 -> ADP_C10H15N5O10P2 + 1D-myo-Inositol 1,4,5,6-tetrakisphosphate_C6H16O18P4  (cytoplasm)
   Genes: PAS_chr1-4_0293

572. 1D-myo-Inositol 1,4,5,6-tetrakisphosphate (r717)
   H2O_H2O + 1D-myo-Inositol 1,4,5,6-tetrakisphosphate_C6H16O18P4 -> ATP_C10H16N5O13P3 + D-myo-Inositol 1,4,5-trisphosphate_C6H15O15P3  (cytoplasm)
   Genes: PAS_chr1-4_0617

573. ATP:L-aspartate 4-phosphotransferase (r597)
   ATP_C10H16N5O13P3 + L-Aspartate_C4H7NO4 -> ADP_C10H15N5O10P2 + 4-Phospho-L-aspartate_C4H8NO7P  (cytoplasm)
   Genes: PAS_chr4_0150

574. ATP:L-homoserine O-phosphotransferase (r575)
   ATP_C10H16N5O13P3 + L-Homoserine_C4H9NO3 -> ADP_C10H15N5O10P2 + O-Phospho-L-homoserine_C4H10NO6P  (cytoplasm)
   Genes: PAS_chr3_0899

575. L-2-Aminoadipate-6-semialdehyde:NAD+ 6-oxidoreductase (r158)
   ATP_C10H16N5O13P3 + L-2-Aminoadipate_C6H11NO4 -> L-2-Aminoadipate adenylate_C16H23N6O10P + Diphosphate_P2H4O7  (cytoplasm)
   Genes: PAS_chr1-4_0153

576. L-2-Aminoadipate-6-semialdehyde:NAD(P)+ 6-oxidoreductase (r160)
   L-2-Aminoadipate adenylate_C16H23N6O10P + Holo-Lys2_HSR -> alpha-Aminoadipoyl-S-acyl enzyme_C6H10NO3SR + AMP_C10H14N5O7P  (cytoplasm)
   Genes: PAS_chr1-4_0153

577. Transferring phosphorus-containing groups (r545)
   ATP_C10H16N5O13P3 + Nicotinate D-ribonucleoside_C11H14NO6 -> Nicotinate D-ribonucleotide_C11H15NO9P + ADP_C10H15N5O10P2  (cytoplasm)
   Genes: PAS_chr4_0912

578. Transferases (r547)
   ATP_C10H16N5O13P3 + Nicotinate D-ribonucleoside_C11H14NO6 -> Nicotinate D-ribonucleotide_C11H15NO9P + ADP_C10H15N5O10P2  (cytoplasm)
   Genes: PAS_chr4_0912

579. L-Tyrosine:tRNA(Tyr) ligase (AMP-forming) (r1000)
   ATP_C10H16N5O13P3 + L-Tyrosine_C9H11NO3 + tRNA(Tyr) -> Diphosphate_P2H4O7 + L-Tyrosyl-tRNA(Tyr) + AMP_C10H14N5O7P  (cytoplasm)
   Genes: PAS_chr4_0522

580. L-Methionine:tRNAMet ligase (AMP-forming) (r1002)
   ATP_C10H16N5O13P3 + L-Methionine_C5H11NO2S + tRNA(Met) -> Diphosphate_P2H4O7 + L-Methionyl-tRNA + AMP_C10H14N5O7P  (cytoplasm)
   Genes: PAS_chr2-1_0346

581. L-Serine:tRNA(Ser) ligase (AMP-forming) (r1004)
   ATP_C10H16N5O13P3 + L-Serine_C3H7NO3 + tRNA(Ser) -> Diphosphate_P2H4O7 + L-Seryl-tRNA(Ser) + AMP_C10H14N5O7P  (cytoplasm)
   Genes: PAS_chr1-4_0463

582. L-serine:tRNASec ligase (AMP-forming) (r1006)
   ATP_C10H16N5O13P3 + L-Serine_C3H7NO3 + tRNA(Sec) -> Diphosphate_P2H4O7 + L-Seryl-tRNA(Sec) + AMP_C10H14N5O7P  (cytoplasm)
   Genes: PAS_chr1-4_0463

583. L-Aspartate:tRNA(Asp) ligase (AMP-forming) (r1007)
   ATP_C10H16N5O13P3 + L-Aspartate_C4H7NO4 + tRNA(Asp) -> Diphosphate_P2H4O7 + L-Aspartyl-tRNA(Asp) + AMP_C10H14N5O7P  (cytoplasm)
   Genes: PAS_chr1-4_0095

584. L-Proline:tRNA(Pro) ligase (AMP-forming) (r1011)
   ATP_C10H16N5O13P3 + L-Proline_C5H9NO2 + tRNA(Pro) -> Diphosphate_P2H4O7 + L-Prolyl-tRNA(Pro) + AMP_C10H14N5O7P  (cytoplasm)
   Genes: PAS_chr2-2_0209

585. L-Glutamine:tRNA(Gln) ligase (AMP-forming) (r1017)
   ATP_C10H16N5O13P3 + L-Glutamine_C5H10N2O3 + tRNA(Gln) -> Diphosphate_P2H4O7 + Glutaminyl-tRNA + AMP_C10H14N5O7P  (cytoplasm)
   Genes: PAS_chr3_0285

586. L-Tryptophan -tRNA(Trp) ligase (AMP-forming) (r1022)
   ATP_C10H16N5O13P3 + L-Tryptophan_C11H12N2O2 + tRNA(Trp) -> Diphosphate_P2H4O7 + L-Tryptophanyl-tRNA(Trp) + AMP_C10H14N5O7P  (cytoplasm)
   Genes: PAS_chr3_0165

587. L-Phenylalanine:tRNA(Ala) ligase (AMP-forming) (r1023)
   ATP_C10H16N5O13P3 + L-Phenylalanine_C9H11NO2 + tRNA(Phe) -> Diphosphate_P2H4O7 + L-Phenylalanyl-tRNA(Phe) + AMP_C10H14N5O7P  (cytoplasm)
   Genes: PAS_chr3_0144 and PAS_chr4_0276

588. L-Histidine:tRNA(His) ligase (AMP-forming) (r1025)
   ATP_C10H16N5O13P3 + L-Histidine_C6H9N3O2 + tRNA(His) -> Diphosphate_P2H4O7 + L-Histidyl-tRNA(His) + AMP_C10H14N5O7P  (cytoplasm)
   Genes: PAS_chr1-3_0244

589. L-Leucine:tRNA(Leu) ligase (AMP-forming) (r1032)
   ATP_C10H16N5O13P3 + L-Leucine_C6H13NO2 + tRNA(Leu) -> Diphosphate_P2H4O7 + L-Leucyl-tRNA + AMP_C10H14N5O7P  (cytoplasm)
   Genes: PAS_chr4_0393

590. L-Isoleucine:tRNA(Ile) ligase (AMP-forming) (r1034)
   ATP_C10H16N5O13P3 + L-Isoleucine_C6H13NO2 + tRNA(Ile) -> Diphosphate_P2H4O7 + L-Isoleucyl-tRNA(Ile) + AMP_C10H14N5O7P  (cytoplasm)
   Genes: PAS_chr4_0709

591. L-Lysine:tRNALys ligase (AMP-forming) (r1036)
   ATP_C10H16N5O13P3 + L-Lysine_C6H14N2O2 + tRNA(Lys) -> Diphosphate_P2H4O7 + L-Lysyl-tRNA + AMP_C10H14N5O7P  (cytoplasm)
   Genes: PAS_chr3_0949

592. L-Valine:tRNAVal ligase (AMP-forming) (r1039)
   ATP_C10H16N5O13P3 + L-Valine_C5H11NO2 + tRNA(Val) -> Diphosphate_P2H4O7 + L-Valyl-tRNA(Val) + AMP_C10H14N5O7P  (cytoplasm)
   Genes: PAS_chr3_0754

593. biotin:CoA ligase (AMP-forming); (r1042)
   ATP_C10H16N5O13P3 + Biotin_C10H16N2O3S -> Diphosphate_P2H4O7 + Biotinyl-5'-AMP_C20H28N7O9PS  (cytoplasm)
   Genes: PAS_chr3_0569

594. Biotinyl-5'-AMP:apo-[carboxylase] ligase (AMP-forming) (r1067)
   Biotinyl-5'-AMP_C20H28N7O9PS + Apo-[carboxylase]_C7H13N3O2R2 -> Holo-[carboxylase]_C17H27N5O4SR2 + AMP_C10H14N5O7P  (cytoplasm)
   Genes: PAS_chr3_0569

595. ATP:2-amino-4-hydroxy-6-hydroxymethyl-7,8-dihydropteridine (r625)
   ATP_C10H16N5O13P3 + 2-Amino-4-hydroxy-6-hydroxymethyl-7,8-dihydropteridine_C7H9N5O2 -> 2-Amino-7,8-dihydro-4-hydroxy-6-(diphosphooxymethyl)pteridine_C7H11N5O8P2 + AMP_C10H14N5O7P  (cytoplasm)
   Genes: PAS_chr2-2_0302

596. 2-Amino-4-hydroxy-6-hydroxymethyl-7,8-dihydropteridine- (r495)
   4-Aminobenzoate_C7H7NO2 + 2-Amino-7,8-dihydro-4-hydroxy-6-(diphosphooxymethyl)pteridine_C7H11N5O8P2 -> Diphosphate_P2H4O7 + Dihydropteroate_C14H14N6O3  (cytoplasm)
   Genes: PAS_chr2-2_0302

597. ATP:4-methyl-5-(2-hydroxyethyl)-thiazole 2-phosphotransferase (r581)
   ATP_C10H16N5O13P3 + 5-(2-Hydroxyethyl)-4-methylthiazole_C6H9NOS -> 4-Methyl-5-(2-phosphoethyl)-thiazole_C6H10NO4PS + ADP_C10H15N5O10P2  (cytoplasm)
   Genes: PAS_chr3_0648 or PAS_chr3_0843

598. 2-Methyl-4-amino-5-hydroxymethylpyrimidine-diphosphate:4-methyl-5- (r504)
   2-Methyl-4-amino-5-hydroxymethylpyrimidine diphosphate_C6H11N3O7P2 + 4-Methyl-5-(2-phosphoethyl)-thiazole_C6H10NO4PS -> Thiamin monophosphate_C12H18N4O4PS + Diphosphate_P2H4O7  (cytoplasm)
   Genes: PAS_chr4_0065 or PAS_chr3_0843

599. ATP:4-amino-2-methyl-5-phosphomethylpyrimidine phosphotransferase (r619)
   ATP_C10H16N5O13P3 + 4-Amino-2-methyl-5-phosphomethylpyrimidine_C6H10N3O4P -> 2-Methyl-4-amino-5-hydroxymethylpyrimidine diphosphate_C6H11N3O7P2 + ADP_C10H15N5O10P2  (cytoplasm)
   Genes: PAS_chr1-4_0141 or PAS_chr3_0842

600. ATP:glycerol 3-phosphotransferase (r571)
   ATP_C10H16N5O13P3 + Glycerol_C3H8O3 -> ADP_C10H15N5O10P2 + sn-Glycerol 3-phosphate_C3H9O6P  (cytoplasm)
   Genes: PAS_chr4_0783

601. sn-glycerol-3-phosphate phosphohydrolase (r709)
   H2O_H2O + sn-Glycerol 3-phosphate_C3H9O6P -> Orthophosphate_H3PO4 + Glycerol_C3H8O3  (cytoplasm)
   Genes: PAS_chr2-1_0016

602. CDP-diacylglycerol:sn-glycerol-3-phosphate 3-phosphatidyltransferase (r665)
   sn-Glycerol 3-phosphate_C3H9O6P + CDP-diacylglycerol_C14H19N3O15P2R2 -> CMP_C9H14N3O8P + Phosphatidylglycerophosphate_C8H14O13P2R2  (cytoplasm)
   Genes: PAS_chr1-3_0238

603. Phosphatidylglycerophosphate phosphohydrolase (r713)
   H2O_H2O + Phosphatidylglycerophosphate_C8H14O13P2R2 -> Orthophosphate_H3PO4 + Phosphatidylglycerol_C8H13O10PR2  (cytoplasm)

604. CDP-diacylglycerol:phosphatidylglycerol 3-phosphatidyltransferase (r658)
   CDP-diacylglycerol_C14H19N3O15P2R2 + Phosphatidylglycerol_C8H13O10PR2 -> CMP_C9H14N3O8P + Cardiolipin_C13H18O17P2R4  (cytoplasm)
   Genes: PAS_chr3_0570

605. cardiolipin acylhydrolase (r673)
   H2O_H2O + Cardiolipin_C13H18O17P2R4 -> 0.1265 (9Z,12Z,15Z)-Octadecatrienoic acid_C18H30O2 + 0.167 Hexadecanoic acid_C16H32O2 + 0.0305 Octadecanoic acid_C18H36O2 + 0.3415 (9Z)-Octadecenoic acid_C18H34O2 + 0.293 (9Z,12Z)-Octadecadienoic acid_C18H32O2 + Monolysocardiolipin_C12H19O16P2R3  (cytoplasm)
   Genes: PAS_chr2-1_0786

606. monolysocardiolipin acyltransferase (r331)
   0.167 Palmitoyl-CoA_C37H66N7O17P3S + 0.3415 (9Z)-Octadecenoyl-CoA_C39H68N7O17P3S + 0.293 (9Z,12Z)-Octadecadienoyl-CoA_C39H66N7O17P3S + 0.1265 (9Z,12Z,15Z)-Octadecatrienoyl-CoA_C39H64N7O17P3S + 0.0305 Stearoyl-CoA_C39H70N7O17P3S + Monolysocardiolipin_C12H19O16P2R3 -> CoA_C21H36N7O16P3S + Cardiolipin_C13H18O17P2R4  (cytoplasm)
   Genes: PAS_chr3_0845

607. Phosphatidylglycerol cholinephosphohydrolase (r744)
   H2O_H2O + Phosphatidylglycerol_C8H13O10PR2 -> sn-Glycerol 3-phosphate_C3H9O6P + 1,2-Diacyl-sn-glycerol_C5H6O5R2  (cytoplasm)
   Genes: PAS_chr4_0700

608. 1-acyl-sn-glycero-3-phosphoglycerol O-acyltransferase (r1179)
   sn-Glycerol 3-phosphate_C3H9O6P + 1-Acyl-sn-glycerol 3-phosphate_C4H8O7PR -> Orthophosphate_H3PO4 + 1-Acyl-sn-glycero-3-phosphoglycerol_C7H14O9PR  (cytoplasm)

609. ATP:choline phosphotransferase (r572)
   ATP_C10H16N5O13P3 + Choline_C5H14NO -> ADP_C10H15N5O10P2 + Choline phosphate_C5H15NO4P  (cytoplasm)
   Genes: PAS_chr1-4_0390

610. ATP:ethanolamine O-phosphotransferase (r586)
   ATP_C10H16N5O13P3 + Ethanolamine_C2H7NO -> ADP_C10H15N5O10P2 + Ethanolamine phosphate_C2H8NO4P  (cytoplasm)
   Genes: PAS_chr1-4_0390

611. ATP:lipoate adenylyltransferase (r647)
   ATP_C10H16N5O13P3 + Lipoate_C8H14O2S2 -> Diphosphate_P2H4O7 + Lipoyl-AMP_C18H26N5O8PS2  (cytoplasm)
   Genes: PAS_chr4_0691

612. lipoate protein ligase (r648)
   Lipoyl-AMP_C18H26N5O8PS2 + Apoprotein_NH2R -> Protein N6-(lipoyl)lysine_C8H14NOS2R + AMP_C10H14N5O7P  (cytoplasm)
   Genes: PAS_chr4_0691

613. ATP:sphingosine 1-phosphotransferase; (r588)
   ATP_C10H16N5O13P3 + Sphingosine_C18H37NO2 -> Sphingosine 1-phosphate_C18H38NO5P + ADP_C10H15N5O10P2  (cytoplasm)
   Genes: PAS_chr3_0399

614. Sphinganine-1-phosphate pamlmitaldehyde-lyase (r1333)
   Sphingosine 1-phosphate_C18H38NO5P -> Hexadecenal_C16H30O + Ethanolamine phosphate_C2H8NO4P  (cytoplasm)

615. hexadecanal:NADP+ delta2-oxidoreductase (r183)
   Hexadecenal_C16H30O + H+_H + NADPH_C21H30N7O17P3 -> Hexadecanal_C16H32O + NADP+_C21H29N7O17P3  (cytoplasm)

616. Sphinganine(C18:1), NADPH: oxygen oxidoreductase (r108)
   Sphinganine(C18:1) + Oxygen_O2 + H+_H + NADPH_C21H30N7O17P3 <-> Phytosphingosine(C18:1) + H2O_H2O + NADP+_C21H29N7O17P3  (cytoplasm)
   Genes: PAS_chr3_0939

617. Tetracosanoyl-CoA:Sphinganine(C18:1) N-acyltransferase (r370)
   Phytosphingosine(C18:1) + Tetracosanoyl-CoA_C45H82N7O17P3S -> Phytoceramide(C18:C24) + CoA_C21H36N7O16P3S  (cytoplasm)
   Genes: PAS_chr1-1_0358 or PAS_chr2-2_0193

618. Phytoceramide(C18:C24) amidohydrolase (r789)
   Phytoceramide(C18:C24) + H2O_H2O <-> Phytosphingosine(C18:1)  (cytoplasm)
   Genes: PAS_chr2-2_0252 or PAS_c034_0025

619. Hexacosanoyl-CoA:Sphinganine(C18:1) N-acyltransferase (r371)
   Phytosphingosine(C18:1) + Hexacosanoyl-CoA -> Phytoceramide(C18:C26) + CoA_C21H36N7O16P3S  (cytoplasm)
   Genes: PAS_chr1-1_0358 or PAS_chr2-2_0193

620. Phytoceramide(C18:C24) amidohydrolase (r787)
   Phytoceramide(C18:C26) + H2O_H2O <-> Phytosphingosine(C18:1)  (cytoplasm)
   Genes: PAS_chr2-2_0252 or PAS_c034_0025

621. ATP:Phytosphingosine(C20:1) 1-phosphotransferase (r592)
   ATP_C10H16N5O13P3 + Phytosphingosine(C18:1) -> Phytosphingosine(C18:1) 1-phosphate + ADP_C10H15N5O10P2  (cytoplasm)
   Genes: PAS_chr3_0399

622. triacylglycerol acylhydrolase (r679)
   H2O_H2O + 1,2-Diacyl-sn-glycerol 3-phosphate -> 0.1265 (9Z,12Z,15Z)-Octadecatrienoic acid_C18H30O2 + 0.167 Hexadecanoic acid_C16H32O2 + 0.0305 Octadecanoic acid_C18H36O2 + 0.3415 (9Z)-Octadecenoic acid_C18H34O2 + 0.293 (9Z,12Z)-Octadecadienoic acid_C18H32O2 + 1-Acyl-sn-glycerol 3-phosphate_C4H8O7PR  (cytoplasm)
   Genes: PAS_chr2-1_0279 or PAS_chr2-1_0794

623. triacylglycerol acylhydrolase (r680)
   H2O_H2O + 1-Acyl-sn-glycerol 3-phosphate_C4H8O7PR -> 0.1265 (9Z,12Z,15Z)-Octadecatrienoic acid_C18H30O2 + 0.167 Hexadecanoic acid_C16H32O2 + 0.0305 Octadecanoic acid_C18H36O2 + 0.3415 (9Z)-Octadecenoic acid_C18H34O2 + 0.293 (9Z,12Z)-Octadecadienoic acid_C18H32O2 + sn-Glycerol 3-phosphate_C3H9O6P  (cytoplasm)
   Genes: PAS_chr2-1_0279 or PAS_chr2-1_0794

624. 1-Acyl-sn-glycero-3-phosphocholine acylhydrolase (r684)
   H2O_H2O + 1-Acyl-sn-glycero-3-phosphocholine_C9H20NO7PR -> 0.1265 (9Z,12Z,15Z)-Octadecatrienoic acid_C18H30O2 + 0.167 Hexadecanoic acid_C16H32O2 + 0.0305 Octadecanoic acid_C18H36O2 + 0.3415 (9Z)-Octadecenoic acid_C18H34O2 + 0.293 (9Z,12Z)-Octadecadienoic acid_C18H32O2 + sn-glycero-3-Phosphocholine_C8H21NO6P  (cytoplasm)

625. sn-Glycero-3-phosphocholine glycerophosphohydrolase (r750)
   H2O_H2O + sn-glycero-3-Phosphocholine_C8H21NO6P -> Choline_C5H14NO + sn-Glycerol 3-phosphate_C3H9O6P  (cytoplasm)
   Genes: PAS_chr3_0305